One subsystem of KBase model GCF_000738435.1, a genome-scale metabolic model of Planktomarina temperata RCA23: 7 reactions and 18 genes.
The model file names no subsystems; reactions are grouped by the subsystem or pathway that their identifiers have in BiGG, VMH, KEGG or MetaCyc, so a group may be only a fragment of its pathway.

reaction | equation | compartment | EC | gene rule | PMID
(S)-3-Hydroxybutanoyl-CoA:NAD+ oxidoreductase | NAD + (S)-3-Hydroxybutyryl-CoA <-> NADH + H+ + Acetoacetyl-CoA | cytosol | 1.1.1.211, 1.1.1.35 | RCA23_RS01100 and RCA23_RS09725 and RCA23_RS14855 and RCA23_RS11265 and RCA23_RS13055 and RCA23_RS00790 | -
Acetyl-CoA:acetyl-CoA C-acetyltransferase | 2 Acetyl-CoA <-> CoA + Acetoacetyl-CoA | cytosol | 2.3.1.9 | (RCA23_RS00115 and RCA23_RS00305 and RCA23_RS10475 and RCA23_RS01110) or (RCA23_RS00115 and RCA23_RS00305 and RCA23_RS10475 and RCA23_RS01110) | -
acyl-CoA dehydrogenase (octanoyl-CoA) | NADH + H+ + (2E)-Octenoyl-CoA -> NAD + Octanoyl-CoA | cytosol | - | RCA23_RS13075 | -
acyl-CoA dehydrogenase (tetradecanoyl-CoA) | NADH + H+ + (2E)-Tetradecenoyl-CoA -> NAD + Myristoyl-CoA | cytosol | - | RCA23_RS13075 | -
(S)-3-Hydroxybutanoyl-CoA 3-epimerase | (S)-3-Hydroxybutyryl-CoA <-> (R)-3-Hydroxybutanoyl-CoA | cytosol | 5.1.2.3 | RCA23_RS01100 and RCA23_RS13055 and RCA23_RS09725 | -
(S)-3-Hydroxybutanoyl-CoA hydro-lyase | (S)-3-Hydroxybutyryl-CoA <-> H2O + Crotonyl-CoA | cytosol | 4.2.1.-, 4.2.1.17, 4.2.1.55 | RCA23_RS09725 and RCA23_RS07585 and RCA23_RS14850 and RCA23_RS13055 and RCA23_RS10465 and RCA23_RS07860 and RCA23_RS13360 and RCA23_RS15830 | -
Butanoyl-CoA:oxygen 2-oxidoreductase | Crotonyl-CoA + FADH2 -> FAD + H+ + Butyryl-CoA | cytosol | 1.3.3.6, 1.3.8.1, 1.3.99.- | RCA23_RS06860 | -

Genes: RCA23_RS01100, RCA23_RS09725, RCA23_RS14855, RCA23_RS11265, RCA23_RS13055, RCA23_RS00790, RCA23_RS00115, RCA23_RS00305, RCA23_RS10475, RCA23_RS01110, RCA23_RS13075, RCA23_RS06860, RCA23_RS07585, RCA23_RS14850, RCA23_RS10465, RCA23_RS07860, RCA23_RS13360, RCA23_RS15830

Subsystem: Fatty Acid Degradation